One subsystem of AGORA2 Salmonella enterica subsp enterica serovar Newport str CVM 33953, a genome-scale metabolic model of Salmonella enterica subsp enterica serovar Newport str CVM 33953, version 2.01: 3 reactions and 8 genes.

1. Superoxide Dismutase, EC 1.15.1.1
   2 H+ + 2 superoxide → Hydrogen peroxide + O2  (cytosol)
   Genes: SEEN953_RS30485 or SEEN953_RS38090 or SEEN953_RS38135 or WP_000122632.1
   KEGG R00275; MetaNetX MNXR104498

2. hydrogen peroxide reductase (thioredoxin), EC 1.11.1.7
   Hydrogen peroxide + Reduced thioredoxin → 2 H2O + Oxidized thioredoxin  (cytosol)
   Genes: SEEN953_RS46675
   MetaNetX MNXR84323

3. Hydrogen-Peroxide:Hydrogen-Peroxide Oxidoreductase Ec:1.11.1.6
   2 Hydrogen peroxide → 2 H2O + O2  (cytosol)
   Genes: (WP_000019103.1 or SEEN953_RS37555 or SEEN953_RS30740) or (WP_000019103.1 or SEEN953_RS37555 or SEEN953_RS30740)
   MetaNetX MNXR1045

Genes: SEEN953_RS30485, SEEN953_RS38090, SEEN953_RS38135, WP_000122632.1, SEEN953_RS46675, WP_000019103.1, SEEN953_RS37555, SEEN953_RS30740

Subsystem: ROS detoxification